One subsystem of sMtb_BiGG_Identifiers (Braden-Griebel/mycogeneexplorer), a genome-scale metabolic model of Mycobacterium tuberculosis H37Rv: 15 reactions and 12 genes.
The model file names no subsystems; reactions are grouped by the subsystem or pathway that their identifiers have in BiGG, VMH, KEGG or MetaCyc, so a group may be only a fragment of its pathway.

- L-Homoserine + Succinyl-CoA <-> CoA + O-Succinyl-L-homoserine in the cytosol. homoserine O-succinyltransferase (EC 2.3.1.46), no gene assigned.
- L-Cysteine + O-Succinyl-L-homoserine -> L-Cystathionine + Succinate in the cytosol. O-succinylhomoserine lyase (L-cysteine) (EC 2.5.1.48), encoded by metB.
- H2O + O-Succinyl-L-homoserine -> 2-Oxobutanoate + NH3 + Succinate in the cytosol. O-succinylhomoserine lyase (elimination), reversible (EC 2.5.1.48, 4.2.99.9, 4.3.1), encoded by metB.
- Hydrogen sulfide + O-Succinyl-L-homoserine -> L-Homocysteine + Succinate in the cytosol. O-succinylhomoserine lyase (H2S) (EC 2.5.1.-, 2.5.1.48), encoded by metZ.
- L-Homocysteine + L-Serine -> L-Cystathionine + H2O in the cytosol. cystathionine beta-synthase (EC 4.2.1.22), encoded by cbs.
- S-Adenosyl-L-methionine + L-Homocysteine -> S-Adenosyl-L-homocysteine + L-Methionine in the cytosol. homocysteine S-methyltransferase (EC 2.1.1, 2.1.1.10), encoded by mmuM.
- S-Adenosyl-L-homocysteine + H2O -> Adenosine + L-Homocysteine in the cytosol. adenosylhomocysteinase (EC 3.3.1.1), encoded by sahH.
- L-Homocysteine + 5-Methyltetrahydropteroyltri-L-glutamate <-> Tetrahydropteroyltri-L-glutamate + L-Methionine in the cytosol. 5-methyltetrahydropteroyltriglutamate-homocysteine S-methyltransferase (EC 2.1.1.14), encoded by metE.
- 5-Methyltetrahydrofolate + L-Homocysteine <-> L-Methionine + Tetrahydrofolate in the cytosol. methionine synthase (EC 2.1.1.13), encoded by metH and metE.
- ATP + H2O + L-Methionine -> S-Adenosyl-L-methionine + Orthophosphate + Diphosphate in the cytosol. methionine adenosyltransferase (EC 2.5.1.6), encoded by metK.
- H2O + L-Methionine + Thioredoxin disulfide <-> L-Methionine (S)-S-oxide + Thioredoxin in the cytosol. L-methionine-S-oxide reductase (EC 1.8.4.13, 1.8.4.14), encoded by msrA.
- S-Adenosyl-L-homocysteine + H2O <-> Adenine + S-Ribosyl-L-homocysteine in the cytosol. S-adenosylhomocysteine nucleosidase (EC 3.2.2.9), encoded by mtn.
- Acetyl-CoA + L-Homoserine <-> O-Acetyl-L-homoserine + CoA in the cytosol. homoserine O-trans-acetylase (EC 2.3.1.31), encoded by metA.
- O-Acetyl-L-homoserine + L-Cysteine -> Acetate + L-Cystathionine in the cytosol. metb1 (EC 2.5.1.48), encoded by metB.
- O-Acetyl-L-homoserine + Hydrogen sulfide -> Acetate + L-Homocysteine in the cytosol. O-acetylhomoserine (thiol)-lyase (EC 2.5.1.49), encoded by metC.

Subsystem: Methionine Metabolism